1549858.0 (lanl/friendlyNets): Fatty acid biosynthesis
Organism: Sphingomonas taxi
32 reactions and 17 genes.
The model file names no subsystems; reactions are grouped by the subsystem or pathway that their identifiers have in BiGG, VMH, KEGG or MetaCyc, so a group may be only a fragment of its pathway.

reaction | equation | compartment | EC | gene rule | PMID
(3R)-3-Hydroxybutanoyl-[acyl-carrier-protein] hydro-lyase | (R)-3-Hydroxyoctanoyl-[acyl-carrier protein] <-> (2E)-Octenoyl-[acp] + H2O | cytosol | 2.3.1.85, 2.3.1.86, 4.2.1.58 | AIT05724.1 | -
Octanoyl-[acyl-carrier protein]:malonyl-CoA C-acyltransferase(decarboxylating, oxoacyl- and enoyl-reducing) | NADH + H+ + (2E)-Octenoyl-[acp] -> Octanoyl-ACP + NAD | cytosol | 1.3.1.9, 2.3.1.86 | AIT06716.1 | -
Octanoyl-[acyl-carrier protein]:malonyl-[acyl-carrier-protein] C-acyltransferase (decarboxylating) | Octanoyl-ACP + Malonyl-acyl-carrierprotein- -> CO2 + 3-oxodecanoyl-acp + ACP | cytosol | 2.3.1.179, 2.3.1.180, 2.3.1.41 | AIT05762.1 | -
(3R)-3-Hydroxydecanoyl-[acyl-carrier-protein]:NADP+ oxidoreductase | (R)-3-Hydroxydecanoyl-[acyl-carrier protein] + NADP <-> 3-oxodecanoyl-acp + NADPH + H+ | cytosol | 1.1.1.100, 2.3.1.85, 2.3.1.86 | AIT05764.1 | -
[Acyl-carrier-protein] acetyltransferase | hexadecanoyl-acp + CoA + H+ <-> Palmitoyl-CoA + ACP | cytosol | - | AIT05805.1 or AIT05765.1 | -
Malonyl-CoA:[acyl-carrier-protein] S-malonyltransferase | H+ + Malonyl-CoA + ACP <-> CoA + Malonyl-acyl-carrierprotein- | cytosol | 2.3.1.39, 2.3.1.85, 2.3.1.86 | AIT05763.1 or AIT08078.1 or AIT05805.1 or AIT05765.1 | -
butyryl-[acyl-carrier protein]:malonyl-[acyl-carrier-protein] C-acyltransferase (decarboxylating) | Butyryl-ACP + Malonyl-acyl-carrierprotein- -> 3-Oxohexanoyl-[acp] + CO2 + ACP | cytosol | 2.3.1.179, 2.3.1.180, 2.3.1.41 | AIT05762.1 | -
(3R)-3-Hydroxyhexanoyl-[acyl-carrier-protein]:NADP+ oxidoreductase | D-3-Hydroxyhexanoyl-[acp] + NADP <-> NADPH + 3-Oxohexanoyl-[acp] | cytosol | 1.1.1.100, 2.3.1.85, 2.3.1.86 | AIT05764.1 | -
acetyl-CoA:[acyl-carrier-protein] S-acetyltransferase | Acetyl-CoA + ACP <-> CoA + Acetyl-ACP | cytosol | 2.3.1.179, 2.3.1.180, 2.3.1.38 | AIT05763.1 or AIT08078.1 | -
Acyl-[acyl-carrier-protein]:malonyl-[acyl-carrier-protein] C-acyltransferase (decarboxylating) | Acetyl-ACP + Malonyl-acyl-carrierprotein- -> CO2 + Acetoacetyl-ACP + ACP | cytosol | 2.3.1.179, 2.3.1.180, 2.3.1.41 | AIT05762.1 | -
(3R)-3-Hydroxybutanoyl-[acyl-carrier protein]:NADP+ oxidoreductase | NADP + (R)-3-Hydroxybutanoyl-[acyl-carrier protein] <-> NADPH + Acetoacetyl-ACP | cytosol | 1.1.1.100, 2.3.1.85, 2.3.1.86 | AIT05764.1 | -
hexanoyl-[acyl-carrier protein]:malonyl-[acyl-carrier-protein] C-acyltransferase (decarboxylating) | Hexanoyl-ACP + H+ + Malonyl-acyl-carrierprotein- -> 3-oxooctanoyl-acp + CO2 + ACP | cytosol | 2.3.1.179, 2.3.1.180, 2.3.1.41 | AIT05762.1 | -
(3R)-3-Hydroxyoctanoyl-[acyl-carrier-protein]:NADP+ oxidoreductase | NADP + (R)-3-Hydroxyoctanoyl-[acyl-carrier protein] <-> NADPH + H+ + 3-oxooctanoyl-acp | cytosol | 1.1.1.100, 2.3.1.85, 2.3.1.86 | AIT05764.1 | -
FabH | Acetyl-CoA + Malonyl-acyl-carrierprotein- -> Acetoacetyl-ACP + CoA + CO2 | cytosol | 2.3.1.180 | AIT07857.1 | -
Decanoyl-[acyl-carrier protein]:malonyl-[acyl-carrier-protein] C-acyltransferase (decarboxylating) | Decanoyl-ACP + Malonyl-acyl-carrierprotein- -> 3-oxododecanoyl-acp + CO2 + ACP | cytosol | 2.3.1.179, 2.3.1.180, 2.3.1.41 | AIT05762.1 | -
(3R)-3-Hydroxydodecanoyl-[acyl-carrier-protein]:NADP+ oxidoreductase | D-3-Hydroxydodecanoyl-[acp] + NADP <-> NADPH + 3-oxododecanoyl-acp | cytosol | 1.1.1.100, 2.3.1.85, 2.3.1.86 | AIT05764.1 | -
dodecanoyl-[acyl-carrier-protein]:malonyl-[acyl-carrier-protein] C-acyltransferase (decarboxylating) | Dodecanoyl-ACP + Malonyl-acyl-carrierprotein- -> 3-oxotetradecanoyl-acp + CO2 + ACP | cytosol | 2.3.1.179, 2.3.1.180, 2.3.1.41 | AIT05762.1 | -
(3R)-3-Hydroxytetradecanoyl-[acyl-carrier-protein]:NADP+ oxidoreductase | HMA + NADP <-> NADPH + 3-oxotetradecanoyl-acp | cytosol | 1.1.1.100, 2.3.1.85, 2.3.1.86 | AIT05764.1 | -
Tetradecanoyl-[acyl-carrier protein]:malonyl-[acyl-carrier-protein] C-acyltransferase (decarboxylating) | Myristoyl-ACP + Malonyl-acyl-carrierprotein- -> CO2 + 3-oxohexadecanoyl-acp + ACP | cytosol | 2.3.1.179, 2.3.1.180, 2.3.1.41 | AIT05762.1 | -
(3R)-3-Hydroxypalmitoyl-[acyl-carrier-protein]:NADP+ oxidoreductase | R-3-hydroxypalmitoyl-acyl-carrierprotein- + NADP <-> 3-oxohexadecanoyl-acp + NADPH | cytosol | 1.1.1.100, 2.3.1.85, 2.3.1.86 | AIT05764.1 | -
(3R)-3-Hydroxybutanoyl-[acyl-carrier-protein] hydro-lyase | (R)-3-Hydroxybutanoyl-[acyl-carrier protein] <-> But-2-enoyl-[acyl-carrier protein] + H2O | cytosol | 4.2.1.58 | AIT05724.1 | -
Butyryl-[acyl-carrier protein]:malonyl-CoA C-acyltransferase(decarboxylating, oxoacyl- and enoyl-reducing) | NADH + 2 H+ + But-2-enoyl-[acyl-carrier protein] -> NAD + Butyryl-ACP | cytosol | 1.3.1.9, 2.3.1.86 | AIT06716.1 | -
Decanoyl-[acyl-carrier protein]:malonyl-CoA C-acyltransferase(decarboxylating, oxoacyl- and enoyl-reducing) | (2E)-Decenoyl-[acp] + NADH + 2 H+ -> NAD + Decanoyl-ACP | cytosol | 1.3.1.9, 2.3.1.86 | AIT06716.1 | -
(3R)-3-Hydroxybutanoyl-[acyl-carrier-protein] hydro-lyase | D-3-Hydroxyhexanoyl-[acp] <-> (2E)-Hexenoyl-[acp] + H2O | cytosol | 2.3.1.85, 2.3.1.86, 4.2.1.58 | AIT05724.1 | -
Hexanoyl-[acyl-carrier protein]:malonyl-CoA C-acyltransferase(decarboxylating, oxoacyl- and enoyl-reducing) | NADH + H+ + (2E)-Hexenoyl-[acp] -> NAD + Hexanoyl-ACP | cytosol | 1.3.1.9, 2.3.1.86 | AIT06716.1 | -
Palmitate:CoA ligase (AMP-forming) | ATP + CoA + Palmitate -> PPi + AMP + H+ + Palmitoyl-CoA | cytosol | 6.2.1.3 | AIT07972.1 or AIT07470.1 or AIT06283.1 or AIT05896.1 or AIT05306.1 or AIT05193.1 | -
(3R)-3-Hydroxybutanoyl-[acyl-carrier-protein] hydro-lyase | D-3-Hydroxydodecanoyl-[acp] <-> H2O + (2E)-Dodecenoyl-[acp] | cytosol | 2.3.1.85, 2.3.1.86, 4.2.1.58 | AIT05724.1 | -
Dodecanoyl-[acyl-carrier protein]:malonyl-CoA C-acyltransferase(decarboxylating, oxoacyl- and enoyl-reducing) | (2E)-Dodecenoyl-[acp] + NADH + 2 H+ -> Dodecanoyl-ACP + NAD | cytosol | 1.3.1.9, 2.3.1.86 | AIT06716.1 | -
Acetyl-CoA:carbon-dioxide ligase (ADP-forming) | ATP + Acetyl-CoA + H2CO3 -> ADP + Phosphate + H+ + Malonyl-CoA | cytosol | 6.4.1.2 | AIT05644.1 or AIT05422.1 | -
Tetradecanoyl-[acyl-carrier protein]:malonyl-CoA C-acyltransferase(decarboxylating, oxoacyl- and enoyl-reducing) | (2E)-Tetradecenoyl-[acp] + NADH + 2 H+ -> NAD + Myristoyl-ACP | cytosol | 1.3.1.9, 2.3.1.86 | AIT06716.1 | -
(3R)-3-Hydroxypalmitoyl-[acyl-carrier-protein] hydro-lyase | R-3-hydroxypalmitoyl-acyl-carrierprotein- <-> H2O + (2E)-Hexadecenoyl-[acp] | cytosol | 2.3.1.85, 2.3.1.86, 4.2.1.61 | AIT05724.1 | -
Hexadecanoyl-[acyl-carrier protein]:malonyl-CoA C-acyltransferase(decarboxylating, oxoacyl- and enoyl-reducing) | (2E)-Hexadecenoyl-[acp] + NADH + H+ -> NAD + hexadecanoyl-acp | cytosol | 1.3.1.9, 2.3.1.86 | AIT06716.1 | -

Genes: AIT05724.1, AIT05762.1, AIT06716.1, AIT07857.1, AIT05805.1, AIT05765.1, AIT05764.1, AIT05763.1, AIT08078.1, AIT07972.1, AIT07470.1, AIT06283.1, AIT05896.1, AIT05306.1, AIT05193.1, AIT05644.1, AIT05422.1